AGORA2 Helicobacter pylori GAM83T: Methionine and cysteine metabolism
Organism: Helicobacter pylori GAM83T
15 reactions and 12 genes.
Reactions are grouped by the subsystem they have in other AGORA2 strains.

1. 3-Mercaptopyruvate Sulfurtransferase (MCPST), EC 2.8.1.2
   hydrogen cyanide + 3-mercaptopyruvate -> H+ + Pyruvate + thiocyanate  (cytoplasm)
   Genes: WP_001155611.1 or WP_025451603.1 or HMPREF1428_RS07010
   KEGG R03106; MetaNetX MNXR101422

2. L-methionine-S-oxide reductase, reversible (METSOXR1r), EC 1.8.4.13, 1.8.4.14
   L-Methionine Sulfoxide + Reduced thioredoxin <-> H2O + L-methionine + Oxidized thioredoxin  (cytoplasm)
   Genes: HMPREF1428_RS06275
   MetaNetX MNXR83306

3. Methionine Adenosyltransferase (METAT), EC 2.5.1.6
   ATP + H2O + L-methionine -> S-Adenosyl-L-methionine + phosphate + Diphosphate  (cytoplasm)
   Genes: HMPREF1428_RS06145
   Rhea 21083; KEGG R00177; MetaNetX MNXR101407

4. S-adenosyl-L-methionine:S-adenosyl-L-methionine 3-amino-3-carboxypropyltransferase (AMTH3A3CPT)
   3 S-Adenosyl-L-methionine <-> 3 5-Methylthioadenosine + 4 H+ + Nicotianamine  (cytoplasm)
   Genes: WP_025451562.1

5. cysteine synthase (Thiosulfate) (CYSS3r), EC 2.5.1.47
   O-Acetyl-L-serine + Reduced thioredoxin + thiosulfate(2-) <-> Acetate + L-cysteine + H+ + Sulfite + Oxidized thioredoxin  (cytoplasm)
   Genes: WP_025451562.1
   MetaNetX MNXR82091

6. Cysteine Desulfhydrase (CYSDS), EC 4.4.1.1
   L-cysteine + H2O -> Hydrogen sulfide + Ammonium + Pyruvate  (cytoplasm)
   Genes: HMPREF1428_RS05730
   MetaNetX MNXR82085

7. cysteine synthase (CYSS), EC 2.5.1.47
   O-Acetyl-L-serine + Hydrogen sulfide -> Acetate + L-cysteine + H+  (cytoplasm)
   Genes: 1159056.3.1366_8.peg
   MetaNetX MNXR30965

8. O-succinylhomoserine lyase reversible (SHSL1r), EC 4.2.99.9
   L-cysteine + O-Succinyl-L-homoserine <-> L-cystathionine + H+ + Succinate  (cytoplasm)
   Genes: WP_025451561.1
   MetaNetX MNXR15065

9. Cystathionine G-Lyase (CYSTGL), EC 4.4.1.1
   L-cystathionine + H2O -> 2-Oxobutanoate + L-cysteine + Ammonium  (cytoplasm)
   Genes: HMPREF1428_RS05730
   Rhea 14008; KEGG R01001; MetaNetX MNXR97012

10. O-succinylhomoserine lyase (elimination), reversible (SHSL4r), EC 4.2.99.9
   H2O + O-Succinyl-L-homoserine <-> 2-Oxobutanoate + H+ + Ammonium + Succinate  (cytoplasm)
   Genes: WP_025451561.1
   MetaNetX MNXR84197

11. 3-Mercaptopyruvate:Cyanide Sulfurtransferase (HMR_6515), EC 2.8.1.2
   3-mercaptopyruvate + Sulfite -> Pyruvate + thiosulfate(2-)  (cytoplasm)
   Genes: WP_025451603.1 or HMPREF1428_RS07010 or WP_001155611.1
   Rhea 21743; KEGG R03105

12. S-ribosylhomocysteine cleavage enzyme (RHCCE), EC 4.4.1.21
   S-Ribosyl-L-homocysteine -> 4,5-dihydroxy-2,3-pentanedione + L-homocysteine  (cytoplasm)
   Genes: HMPREF1428_RS05725
   MetaNetX MNXR4623

13. Cystathionine Beta-Synthase (CYSTS), EC 4.2.1.22
   L-homocysteine + L-serine -> L-cystathionine + H2O  (cytoplasm)
   Genes: 1159056.3.1366_8.peg
   Rhea 10115; KEGG R01290; MetaNetX MNXR97019

14. Serine acetyltransferase (EC 2.3.1.30) (SERATi)
   Acetyl-CoA + L-serine -> O-Acetyl-L-serine + CoA  (cytoplasm)
   Genes: 1159056.3.34_1.peg
   MetaNetX MNXR4808

15. L-Serine Ammonia-Lyase Ec:4.3.1.17 (r0060)
   L-serine -> Ammonium + Pyruvate  (cytoplasm)
   Genes: HMPREF1428_RS05845 and HMPREF1428_RS05845
   MetaNetX MNXR84190